One subsystem of AGORA2 Enterococcus faecium UC7251, a genome-scale metabolic model of Enterococcus faecium UC7251, version 2.01: 8 reactions and 11 genes.

1. D-Glutamate hydro-lyase (cyclizing)
   D-Glutamate <=> 5-Oxo-D-proline + H2O  (cytosol)
   Genes: WP_002319109.1 or L234_RS09475

2. glutamate racemase, EC 5.1.1.3
   D-Glutamate <=> L-glutamate  (cytosol)
   Genes: 1328870.3.1352.peg
   MetaNetX MNXR31606

3. L-Alanine Transaminase, EC 2.6.1.2
   2-Oxoglutarate + L-alanine <=> L-glutamate + Pyruvate  (cytosol)
   Genes: 1328870.3.952.peg
   Rhea 19456; KEGG R00258; MetaNetX MNXR95698

4. ATP:L-glutamate 1-phosphotransferase
   ATP + L-glutamate + H+ <=> ADP + L-Glutamyl 1-phosphate  (cytosol)
   Genes: L234_RS12540 or E6A31_RS09165 [WP_002295135.1]

5. Glutamine Synthetase, EC 6.3.1.2
   ATP + L-glutamate + Ammonium => ADP + L-glutamine + H+ + phosphate  (cytosol)
   Genes: 1328870.3.366_18.peg
   Rhea 16172; KEGG R00253; MetaNetX MNXR100024

6. glutaminase, EC 1.4.1.13, 1.4.7.1, 3.5.1.2, 3.5.1.38, 4.3.3.6, 6.3.4.2, 6.3.5.2, 6.3.5.4, 6.3.5.5
   L-glutamine + H2O => L-glutamate + Ammonium  (cytosol)
   Genes: 1328870.3.2195.peg
   Rhea 15892; KEGG R00256; MetaNetX MNXR100030

7. Glutamate Decarboxylase, EC 4.1.1.15
   L-glutamate + H+ => 4-Aminobutanoate + CO2  (cytosol)
   Genes: L234_RS06295 or WP_002287852.1
   Rhea 17788; KEGG R00261; MetaNetX MNXR95942

8. glutamate dehydrogenase (NADP), EC 1.4.1.4
   L-glutamate + H2O + NADP+ <=> 2-Oxoglutarate + H+ + NADPH + Ammonium  (cytosol)
   Genes: 1328870.3.313_8.peg
   MetaNetX MNXR82980

Subsystem: Glutamate metabolism